644_or_mb1_mdr_rdr_dp_mb2_lib_bz_fix (JorgeAEP/JorgeEspejel_MasterThesis): Cell Envelope Biosynthesis, Cellulose Metabolism
Organism: an organism or community that the file does not name
3 reactions and 4 genes.
The model file names no subsystems; reactions are grouped by the subsystem or pathway that their identifiers have in BiGG, VMH, KEGG or MetaCyc, so a group may be only a fragment of its pathway.

1. Cellulose synthase  UDP forming (CELLS)
   H2O [cytosol] + 4 UDPglucose [cytosol] => Cellulose (n=4 repeating units) [periplasm] + 4 H+ [cytosol] + 4 UDP [cytosol]
   Genes: JMCDPC_00272 and JMCDPC_00273 and JMCDPC_00274

2. Endo 1 4 D glucanase cellolose (CELASEpp)
   Cellulose (n=4 repeating units) + H2O => 2 Cellobiose  (periplasm)
   Genes: JMCDPC_04036

3. Beta glucosidase  periplasmic (BGLApp)
   Cellobiose + H2O => 2 D-Glucose  (periplasm)

Genes: JMCDPC_04036, JMCDPC_00272, JMCDPC_00273, JMCDPC_00274